# Carbon metabolism - Sphingopyxis fribergensis
KEGG pathway sphk01200
Organism: Sphingopyxis fribergensis (Prokaryotes > Bacteria > Alphaproteobacteria > Sphingopyxis)
Derived from the reference map by orthology, which does not show that the pathway is active here.
Class: Pathway map

Citrate cycle (TCA cycle, Krebs cycle) (module M00009, complete in this genome):
Step 1: Acetyl-CoA + Oxaloacetate <=> Citrate. Citrate + CoA <=> Acetyl-CoA + H2O + Oxaloacetate (R00351, EC 2.3.3.1). Catalysed by citrate synthase: ccsA (SKP52_09280).
Step 2: Citrate => Isocitrate. Citrate <=> cis-Aconitate + H2O (R01325, EC 4.2.1.3). Catalysed by aconitate hydratase: acn (SKP52_02835). Then: Isocitrate <=> cis-Aconitate + H2O (R01900, EC 4.2.1.3). Catalysed by aconitate hydratase: acn. Alternatively: Citrate <=> Isocitrate (R01324, EC 4.2.1.3). Catalysed by aconitate hydratase: acn.
Step 3: Isocitrate => 2-Oxoglutarate. Isocitrate + NADP+ <=> Oxalosuccinate + NADPH + H+ (R01899, EC 1.1.1.42). Catalysed by isocitrate dehydrogenase: icd (SKP52_15365). Then: Oxalosuccinate <=> 2-Oxoglutarate + CO2 (R00268, EC 1.1.1.42). Catalysed by isocitrate dehydrogenase: icd. Alternatively: Isocitrate + NADP+ <=> 2-Oxoglutarate + CO2 + NADPH + H+ (R00267, EC 1.1.1.42). Catalysed by isocitrate dehydrogenase: icd.
Step 4: 2-Oxoglutarate + Enzyme N6-(lipoyl)lysine => [Dihydrolipoyllysine-residue succinyltransferase] S-succinyldihydrolipoyllysine. 2-Oxoglutarate + Thiamin diphosphate <=> 3-Carboxy-1-hydroxypropyl-ThPP + CO2 (R00621, EC 1.2.4.2). Catalysed by 2-oxoglutarate dehydrogenase E1 component: sucA (SKP52_03345). Then: 3-Carboxy-1-hydroxypropyl-ThPP + Enzyme N6-(lipoyl)lysine <=> [Dihydrolipoyllysine-residue succinyltransferase] S-succinyldihydrolipoyllysine + Thiamin diphosphate (R03316, EC 1.2.4.2). Catalysed by 2-oxoglutarate dehydrogenase E1 component: sucA. Alternatively: 2-Oxoglutarate + Enzyme N6-(lipoyl)lysine <=> [Dihydrolipoyllysine-residue succinyltransferase] S-succinyldihydrolipoyllysine + CO2 (R01700, EC 1.2.4.2). Catalysed by 2-oxoglutarate dehydrogenase E1 component: sucA.
Step 5: [Dihydrolipoyllysine-residue succinyltransferase] S-succinyldihydrolipoyllysine => Succinyl-CoA + Enzyme N6-(dihydrolipoyl)lysine. Succinyl-CoA + Enzyme N6-(dihydrolipoyl)lysine <=> CoA + [Dihydrolipoyllysine-residue succinyltransferase] S-succinyldihydrolipoyllysine (R02570, EC 2.3.1.61). Catalysed by 2-oxoglutarate dehydrogenase E2 component (dihydrolipoamide succinyltransferase): sucB (SKP52_03350).
Step 6: Enzyme N6-(dihydrolipoyl)lysine => Enzyme N6-(lipoyl)lysine. Enzyme N6-(dihydrolipoyl)lysine + NAD+ <=> Enzyme N6-(lipoyl)lysine + NADH + H+ (R07618, EC 1.8.1.4). Catalysed by dihydrolipoyl dehydrogenase: lpd3 (SKP52_03360), lpd (SKP52_08840).
Alternative to steps 4-5: 2-Oxoglutarate <=> Succinyl-CoA. 2 Reduced ferredoxin + Succinyl-CoA + CO2 + 2 H+ <=> 2 Oxidized ferredoxin + 2-Oxoglutarate + CoA (R01197, EC 1.2.7.11, 1.2.7.3). Catalysed by 2-oxoglutarate/2-oxoacid ferredoxin oxidoreductase subunit alpha: korA (SKP52_10375); 2-oxoglutarate/2-oxoacid ferredoxin oxidoreductase subunit beta: korB (SKP52_10365).
Step 7: Succinyl-CoA <=> Succinate. ATP + Succinate + CoA <=> ADP + Orthophosphate + Succinyl-CoA (R00405, EC 6.2.1.5). Catalysed by succinyl-CoA synthetase alpha subunit: sucD (SKP52_03340); succinyl-CoA synthetase beta subunit: sucC (SKP52_17740). Alternatively: Succinyl-CoA + Acetate <=> Acetyl-CoA + Succinate (R10343, EC 2.8.3.18). Catalysed by succinyl-CoA:acetate CoA-transferase: cat1 (SKP52_22425).
Step 8: Succinate <=> Fumarate. Quinone + Succinate <=> Hydroquinone + Fumarate (R02164, EC 1.3.5.1). Catalysed by succinate dehydrogenase flavoprotein subunit: sdhA (SKP52_17400); succinate dehydrogenase iron-sulfur subunit: sdhB (SKP52_03310); succinate dehydrogenase cytochrome b subunit: SKP52_17410; succinate dehydrogenase membrane anchor subunit: SKP52_17405.
Step 9: Fumarate <=> (S)-Malate. (S)-Malate <=> Fumarate + H2O (R01082, EC 4.2.1.2). Catalysed by fumarate hydratase, class I: SKP52_17815; fumarate hydratase, class II: fumC (SKP52_02150).
Step 10: (S)-Malate <=> Oxaloacetate. (S)-Malate + NAD+ <=> Oxaloacetate + NADH + H+ (R00342, EC 1.1.1.37). Catalysed by malate dehydrogenase: mdh (SKP52_03330).

Glycolysis, core module involving three-carbon compounds (module M00002, complete in this genome):
Step 1: Glycerone phosphate <=> D-Glyceraldehyde 3-phosphate. D-Glyceraldehyde 3-phosphate <=> Glycerone phosphate (R01015, EC 5.3.1.1). Catalysed by triosephosphate isomerase (TIM): tpiA (SKP52_09220).
Step 2: D-Glyceraldehyde 3-phosphate <=> 3-Phospho-D-glyceroyl phosphate. D-Glyceraldehyde 3-phosphate + Orthophosphate + NAD+ <=> 3-Phospho-D-glyceroyl phosphate + NADH + H+ (R01061, EC 1.2.1.12). Catalysed by glyceraldehyde 3-phosphate dehydrogenase (phosphorylating): gap (SKP52_08420).
Step 3: 3-Phospho-D-glyceroyl phosphate <=> 3-Phospho-D-glycerate. ATP + 3-Phospho-D-glycerate <=> ADP + 3-Phospho-D-glyceroyl phosphate (R01512, EC 2.7.2.3). Catalysed by phosphoglycerate kinase: pgk (SKP52_08425).
Step 4: 3-Phospho-D-glycerate <=> 2-Phospho-D-glycerate. 2-Phospho-D-glycerate <=> 3-Phospho-D-glycerate (R01518, EC 5.4.2.11). Catalysed by 2,3-bisphosphoglycerate-dependent phosphoglycerate mutase: gpmA (SKP52_20860).
Step 5: 2-Phospho-D-glycerate <=> Phosphoenolpyruvate. 2-Phospho-D-glycerate <=> Phosphoenolpyruvate + H2O (R00658, EC 4.2.1.11). Catalysed by enolase 1/2/3: eno1 (SKP52_06060), eno2 (SKP52_07185).
Step 6: Phosphoenolpyruvate => Pyruvate. ATP + Pyruvate <=> ADP + Phosphoenolpyruvate (R00200, EC 2.7.1.40). Catalysed by pyruvate kinase: pyk (SKP52_04385).

Glyoxylate cycle (module M00012, complete in this genome):
Step 1: Acetyl-CoA + Oxaloacetate <=> Citrate. Reaction R00351 (ccsA), as in step 1 of module M00009.
Step 2: Citrate => cis-Aconitate. Reaction R01325 (acn), as in step 2 of module M00009.
Step 3: cis-Aconitate => Isocitrate. Reaction R01900 (acn), as in step 2 of module M00009.
Step 4: Isocitrate => Glyoxylate. Isocitrate <=> Succinate + Glyoxylate (R00479, EC 4.1.3.1). Catalysed by isocitrate/methylisocitrate lyase: SKP52_07400.
Step 5: Acetyl-CoA + Glyoxylate => (S)-Malate. (S)-Malate + CoA <=> Acetyl-CoA + H2O + Glyoxylate (R00472, EC 2.3.3.9). Catalysed by malate synthase: glcB (SKP52_15210). Alternatively: L-Malyl-CoA <=> Acetyl-CoA + Glyoxylate (R00473). No gene is listed for this reaction. Then: L-Malyl-CoA + H2O <=> (S)-Malate + CoA (R10612, EC 3.1.2.30). Catalysed by (3S)-malyl-CoA thioesterase: SKP52_03440.
Step 6: (S)-Malate <=> Oxaloacetate. Reaction R00342 (mdh), as in step 10 of module M00009.

Pentose phosphate pathway, non-oxidative phase, fructose-6P => ribose-5P (module M00007, complete in this genome):
Step 1: D-Fructose 6-phosphate + D-Glyceraldehyde 3-phosphate <=> D-Erythrose 4-phosphate + D-Xylulose 5-phosphate (R01067, EC 2.2.1.1). Catalysed by transketolase: tklB (SKP52_08415).
Step 2: D-Erythrose 4-phosphate + D-Fructose 6-phosphate <=> Sedoheptulose 7-phosphate + D-Glyceraldehyde 3-phosphate. Sedoheptulose 7-phosphate + D-Glyceraldehyde 3-phosphate <=> D-Erythrose 4-phosphate + D-Fructose 6-phosphate (R08575, EC 2.2.1.2). Catalysed by transaldolase: tal (SKP52_16245).
Step 3: Sedoheptulose 7-phosphate + D-Glyceraldehyde 3-phosphate <=> D-Ribose 5-phosphate + D-Xylulose 5-phosphate (R01641, EC 2.2.1.1). Catalysed by transketolase: tklB.
Step 4: D-Xylulose 5-phosphate <=> D-Ribulose 5-phosphate. D-Ribulose 5-phosphate <=> D-Xylulose 5-phosphate (R01529, EC 5.1.3.1). Catalysed by ribulose-phosphate 3-epimerase: cbbE (SKP52_02080).
Step 5: D-Ribulose 5-phosphate <=> D-Ribose 5-phosphate. D-Ribose 5-phosphate <=> D-Ribulose 5-phosphate (R01056, EC 5.3.1.6). Catalysed by ribose 5-phosphate isomerase B: SKP52_07060.

Entner-Doudoroff pathway, glucose-6P => glyceraldehyde-3P + pyruvate (module M00008, complete in this genome):
Step 1: beta-D-Glucose 6-phosphate => D-Glucono-1,5-lactone 6-phosphate. beta-D-Glucose 6-phosphate + NADP+ <=> D-Glucono-1,5-lactone 6-phosphate + NADPH + H+ (R02736, EC 1.1.1.363, 1.1.1.49). Catalysed by glucose-6-phosphate 1-dehydrogenase: zwf (SKP52_16835).
Step 2: D-Glucono-1,5-lactone 6-phosphate => 6-Phospho-D-gluconate. D-Glucono-1,5-lactone 6-phosphate + H2O <=> 6-Phospho-D-gluconate (R02035, EC 3.1.1.31). Catalysed by 6-phosphogluconolactonase: SKP52_12930.
Step 3: 6-Phospho-D-gluconate => 2-Dehydro-3-deoxy-6-phospho-D-gluconate. 6-Phospho-D-gluconate <=> 2-Dehydro-3-deoxy-6-phospho-D-gluconate + H2O (R02036, EC 4.2.1.12). Catalysed by phosphogluconate dehydratase: edd (SKP52_16830).
Step 4: 2-Dehydro-3-deoxy-6-phospho-D-gluconate <=> D-Glyceraldehyde 3-phosphate + Pyruvate (R05605, EC 4.1.2.14). Catalysed by 2-dehydro-3-deoxyphosphogluconate aldolase / (4S)-4-hydroxy-2-oxoglutarate aldolase: eda (SKP52_16825).

Glycine cleavage system (module M00621, complete in this genome):
Step 1: Glycine + Lipoylprotein <=> [Protein]-S8-aminomethyldihydrolipoyllysine + CO2 (R03425, EC 1.4.4.2). Catalysed by glycine cleavage system P protein (glycine dehydrogenase) subunit 1: gcvPA (SKP52_14740); glycine cleavage system P protein (glycine dehydrogenase) subunit 2: gcvPB (SKP52_14735).
Step 2: [Protein]-S8-aminomethyldihydrolipoyllysine + Tetrahydrofolate <=> Dihydrolipoylprotein + 5,10-Methylenetetrahydrofolate + Ammonia (R04125, EC 2.1.2.10). Catalysed by glycine cleavage system T protein (aminomethyltransferase): gcvT (SKP52_14755).
Step 3: Dihydrolipoylprotein => Lipoylprotein. Dihydrolipoylprotein + NAD+ <=> Lipoylprotein + NADH + H+ (R03815, EC 1.8.1.4). Catalysed by dihydrolipoyl dehydrogenase: lpd3, lpd.
Step 4: From the substrate of step 2: Glycine + Tetrahydrofolate => Ammonia + 5,10-Methylenetetrahydrofolate. Glycine + Tetrahydrofolate + NAD+ <=> 5,10-Methylenetetrahydrofolate + Ammonia + CO2 + NADH + H+ (R01221, EC 1.4.1.27). Catalysed by glycine cleavage system P protein (glycine dehydrogenase) subunit 1: gcvPA; glycine cleavage system P protein (glycine dehydrogenase) subunit 2: gcvPB; dihydrolipoyl dehydrogenase: lpd3, lpd; glycine cleavage system T protein (aminomethyltransferase): gcvT; glycine cleavage system H protein: SKP52_14750.

Serine biosynthesis, glycerate-3P => serine (module M00020, complete in this genome):
Step 1: 3-Phospho-D-glycerate => 3-Phosphonooxypyruvate. 3-Phospho-D-glycerate + NAD+ <=> 3-Phosphonooxypyruvate + NADH + H+ (R01513, EC 1.1.1.95). Catalysed by D-3-phosphoglycerate dehydrogenase / 2-oxoglutarate reductase: serA (SKP52_04735).
Step 2: 3-Phosphonooxypyruvate => O-Phospho-L-serine. O-Phospho-L-serine + 2-Oxoglutarate <=> 3-Phosphonooxypyruvate + L-Glutamate (R04173, EC 2.6.1.52). Catalysed by phosphoserine aminotransferase: serC (SKP52_04740).
Step 3: O-Phospho-L-serine => L-Serine. O-Phospho-L-serine + H2O <=> L-Serine + Orthophosphate (R00582, EC 3.1.3.3). Catalysed by phosphoserine phosphatase: SKP52_12105.

Propanoyl-CoA metabolism, propanoyl-CoA => succinyl-CoA (module M00741, complete in this genome):
Step 1: Propanoyl-CoA => (S)-Methylmalonyl-CoA. ATP + Propanoyl-CoA + HCO3- <=> ADP + Orthophosphate + (S)-Methylmalonyl-CoA (R01859, EC 6.4.1.3). Catalysed by propionyl-CoA carboxylase alpha subunit: pccA (SKP52_08920); propionyl-CoA carboxylase beta subunit: pccB (SKP52_08950).
Step 2: (S)-Methylmalonyl-CoA => (R)-Methylmalonyl-CoA. (R)-Methylmalonyl-CoA <=> (S)-Methylmalonyl-CoA (R02765, EC 5.1.99.1). Catalysed by methylmalonyl-CoA/ethylmalonyl-CoA epimerase: SKP52_08940.
Step 3: (R)-Methylmalonyl-CoA <=> Succinyl-CoA (R00833, EC 5.4.99.2). Catalysed by methylmalonyl-CoA mutase: bhbA (SKP52_08935).

Cysteine biosynthesis, serine => cysteine (module M00021, complete in this genome):
Step 1: L-Serine => O-Acetyl-L-serine. L-Serine + Acetyl-CoA <=> O-Acetyl-L-serine + CoA (R00586, EC 2.3.1.30). Catalysed by serine O-acetyltransferase: SKP52_07210, SKP52_15985.
Step 2: O-Acetyl-L-serine + Hydrogen sulfide => L-Cysteine. O-Acetyl-L-serine + Hydrogen sulfide <=> L-Cysteine + Acetate (R00897, EC 2.5.1.47). Catalysed by cysteine synthase: cysK (SKP52_10225), cysB (SKP52_14865).

CAM (Crassulacean acid metabolism), light (module M00169, complete in this genome):
Step 1: (S)-Malate <=> Pyruvate + CO2. (S)-Malate + NADP+ <=> Pyruvate + CO2 + NADPH + H+ (R00216, EC 1.1.1.40). Catalysed by malate dehydrogenase (oxaloacetate-decarboxylating)(NADP+): tme (SKP52_21055).
Step 2: Pyruvate => Phosphoenolpyruvate. ATP + Pyruvate + Orthophosphate <=> AMP + Phosphoenolpyruvate + Diphosphate (R00206, EC 2.7.9.1). Catalysed by pyruvate, orthophosphate dikinase: ppdK (SKP52_10750).

Reductive pentose phosphate cycle (Calvin cycle) (module M00165, partly present):
Step 1: CO2 + D-Ribulose 1,5-bisphosphate => 3-Phospho-D-glycerate. Reaction R00024. No gene is listed for this step.
Step 2: 3-Phospho-D-glycerate <=> 3-Phospho-D-glyceroyl phosphate. Reaction R01512 (pgk), as in step 3 of module M00002.
Step 3: 3-Phospho-D-glyceroyl phosphate <=> D-Glyceraldehyde 3-phosphate. Reaction R01061 (gap), as in step 2 of module M00002.
Step 4: D-Glyceraldehyde 3-phosphate <=> Glycerone phosphate. Reaction R01015 (tpiA), as in step 1 of module M00002.
Step 5: D-Glyceraldehyde 3-phosphate + Glycerone phosphate <=> D-Fructose 1,6-bisphosphate. D-Fructose 1,6-bisphosphate <=> Glycerone phosphate + D-Glyceraldehyde 3-phosphate (R01068, EC 4.1.2.13). Catalysed by fructose-bisphosphate aldolase, class I: fda (SKP52_08430).
Step 6: D-Fructose 1,6-bisphosphate => D-Fructose 6-phosphate. D-Fructose 1,6-bisphosphate + H2O <=> D-Fructose 6-phosphate + Orthophosphate (R00762, EC 3.1.3.11). Catalysed by fructose-1,6-bisphosphatase I: fbp (SKP52_22135); fructose-1,6-bisphosphatase II / sedoheptulose-1,7-bisphosphatase: glpX (SKP52_21885).
Step 7: D-Fructose 6-phosphate + D-Glyceraldehyde 3-phosphate <=> D-Erythrose 4-phosphate + D-Xylulose 5-phosphate. Reaction R01067 (tklB), as in step 1 of module M00007.
Step 8: D-Erythrose 4-phosphate + Glycerone phosphate => Sedoheptulose 1,7-bisphosphate. Sedoheptulose 1,7-bisphosphate <=> Glycerone phosphate + D-Erythrose 4-phosphate (R01829, EC 4.1.2.13). Catalysed by fructose-bisphosphate aldolase, class I: fda.
Step 9: From the product of step 7: D-Erythrose 4-phosphate + D-Fructose 6-phosphate <=> Sedoheptulose 7-phosphate + D-Glyceraldehyde 3-phosphate. Reaction R08575 (tal), as in step 2 of module M00007.
Step 10: From the product of step 8: Sedoheptulose 1,7-bisphosphate => Sedoheptulose 7-phosphate. Sedoheptulose 1,7-bisphosphate + H2O <=> Sedoheptulose 7-phosphate + Orthophosphate (R01845, EC 3.1.3.11, 3.1.3.37). Catalysed by fructose-1,6-bisphosphatase II / sedoheptulose-1,7-bisphosphatase: glpX.
Step 11: Sedoheptulose 7-phosphate + D-Glyceraldehyde 3-phosphate <=> D-Ribose 5-phosphate + D-Xylulose 5-phosphate. Reaction R01641 (tklB), as in step 3 of module M00007.
Step 12: D-Ribose 5-phosphate <=> D-Ribulose 5-phosphate. Reaction R01056 (SKP52_07060), as in step 5 of module M00007.
Step 13: From the product of step 11: D-Xylulose 5-phosphate <=> D-Ribulose 5-phosphate. Reaction R01529 (cbbE), as in step 4 of module M00007.
Step 14: D-Ribulose 5-phosphate => D-Ribulose 1,5-bisphosphate. Reaction R01523. No gene is listed for this step.

Pentose phosphate pathway (Pentose phosphate cycle) (module M00004, partly present):
Step 1: beta-D-Glucose 6-phosphate => D-Glucono-1,5-lactone 6-phosphate. Reaction R02736 (zwf), as in step 1 of module M00008. Alternatively: beta-D-Glucose 6-phosphate + NAD+ <=> D-Glucono-1,5-lactone 6-phosphate + NADH + H+ (R10907, EC 1.1.1.363). Catalysed by glucose-6-phosphate 1-dehydrogenase: zwf.
Step 2: D-Glucono-1,5-lactone 6-phosphate => 6-Phospho-D-gluconate. Reaction R02035 (SKP52_12930), as in step 2 of module M00008.
Step 3: 6-Phospho-D-gluconate => D-Ribulose 5-phosphate. Reaction R01528 or R10221. No gene is listed for this step.
Step 4: D-Ribulose 5-phosphate <=> D-Xylulose 5-phosphate. Reaction R01529 (cbbE), as in step 4 of module M00007.
Step 5: From the product of step 3: D-Ribulose 5-phosphate <=> D-Ribose 5-phosphate. Reaction R01056 (SKP52_07060), as in step 5 of module M00007.
Step 6: D-Ribose 5-phosphate + D-Xylulose 5-phosphate <=> Sedoheptulose 7-phosphate + D-Glyceraldehyde 3-phosphate. Reaction R01641 (tklB), as in step 3 of module M00007.
Step 7: Sedoheptulose 7-phosphate + D-Glyceraldehyde 3-phosphate <=> D-Erythrose 4-phosphate + D-Fructose 6-phosphate. Reaction R08575 (tal), as in step 2 of module M00007.
Step 8: D-Erythrose 4-phosphate + D-Xylulose 5-phosphate <=> D-Fructose 6-phosphate + D-Glyceraldehyde 3-phosphate. Reaction R01067 (tklB), as in step 1 of module M00007.
Step 9: D-Fructose 6-phosphate <=> alpha-D-Glucose 6-phosphate. alpha-D-Glucose 6-phosphate <=> D-Fructose 6-phosphate (R13199, EC 5.3.1.9). Catalysed by glucose-6-phosphate isomerase: pgi (SKP52_08980).
Step 10: alpha-D-Glucose 6-phosphate <=> beta-D-Glucose 6-phosphate (R02739, EC 5.3.1.9). Catalysed by glucose-6-phosphate isomerase: pgi.

Reductive citrate cycle (Arnon-Buchanan cycle) (module M00173, partly present):
Step 1: Acetyl-CoA <=> Pyruvate. 2 Reduced ferredoxin + Acetyl-CoA + CO2 + 2 H+ <=> 2 Oxidized ferredoxin + Pyruvate + CoA (R01196, EC 1.2.7.11). Catalysed by 2-oxoglutarate/2-oxoacid ferredoxin oxidoreductase subunit alpha: korA; 2-oxoglutarate/2-oxoacid ferredoxin oxidoreductase subunit beta: korB.
Step 2: Pyruvate => Phosphoenolpyruvate. Reaction R00206 (ppdK), as in step 2 of module M00169.
Step 3: Phosphoenolpyruvate => Oxaloacetate. Orthophosphate + Oxaloacetate <=> H2O + Phosphoenolpyruvate + CO2 (R00345, EC 4.1.1.31). Catalysed by phosphoenolpyruvate carboxylase: ppc (SKP52_19360).
Step 4: Oxaloacetate <=> (S)-Malate. Reaction R00342 (mdh), as in step 10 of module M00009.
Step 5: (S)-Malate <=> Fumarate. Reaction R01082 (SKP52_17815, fumC), as in step 9 of module M00009.
Step 6: Fumarate <=> Succinate. Reaction R02164 (sdhA, sdhB, SKP52_17410, SKP52_17405), as in step 8 of module M00009.
Step 7: Succinate <=> Succinyl-CoA. Reaction R00405 (sucD, sucC), as in step 7 of module M00009.
Step 8: Succinyl-CoA <=> 2-Oxoglutarate. Reaction R01197 (korA, korB), as in the alternative to steps 4-5 of module M00009.
Step 9: 2-Oxoglutarate <=> Isocitrate. Reaction R00267 (icd), as in step 3 of module M00009.
Step 10: Isocitrate => cis-Aconitate. Reaction R01900 (acn), as in step 2 of module M00009.
Step 11: cis-Aconitate => Citrate. Reaction R01325 (acn), as in step 2 of module M00009.
Step 12: Citrate => (3S)-Citryl-CoA. Reaction R01322. No gene is listed for this step.
Step 13: (3S)-Citryl-CoA => Oxaloacetate + Acetyl-CoA. Reaction R00354. No gene is listed for this step.

Ethylmalonyl pathway (module M00373, partly present):
Step 1: Acetyl-CoA <=> Acetoacetyl-CoA. 2 Acetyl-CoA <=> CoA + Acetoacetyl-CoA (R00238, EC 2.3.1.16, 2.3.1.9). Catalysed by acetyl-CoA C-acetyltransferase: fadA1 (SKP52_02120), fadA2 (SKP52_03120), SKP52_08800, thlA (SKP52_11160), SKP52_12800, SKP52_12805, SKP52_16255, phaA (SKP52_19815).
Step 2: Acetoacetyl-CoA <=> (R)-3-Hydroxybutanoyl-CoA. (R)-3-Hydroxybutanoyl-CoA + NADP+ <=> Acetoacetyl-CoA + NADPH + H+ (R01977, EC 1.1.1.36). Catalysed by acetoacetyl-CoA reductase: phbB (SKP52_00460).
Step 3: (R)-3-Hydroxybutanoyl-CoA <=> Crotonoyl-CoA. Reaction R03027. No gene is listed for this step.
Step 4: Crotonoyl-CoA => (2S)-Ethylmalonyl-CoA. Reaction R09291. No gene is listed for this step.
Step 5: (2S)-Ethylmalonyl-CoA <=> (2R)-Ethylmalonyl-CoA (R09979, EC 5.1.99.1). Catalysed by methylmalonyl-CoA/ethylmalonyl-CoA epimerase: SKP52_08940.
Step 6: (2R)-Ethylmalonyl-CoA => (2S)-Methylsuccinyl-CoA. Reaction R09292. No gene is listed for this step.
Step 7: (2S)-Methylsuccinyl-CoA => 2-Methylfumaryl-CoA. (2S)-Methylsuccinyl-CoA + Electron-transferring flavoprotein <=> 2-Methylfumaryl-CoA + Reduced electron-transferring flavoprotein (R09293, EC 1.3.8.12). Catalysed by (2S)-methylsuccinyl-CoA dehydrogenase: SKP52_19810.
Step 8: 2-Methylfumaryl-CoA <=> L-erythro-3-Methylmalyl-CoA. Reaction R05076. No gene is listed for this step.
Step 9: L-erythro-3-Methylmalyl-CoA <=> Propanoyl-CoA + Glyoxylate. Reaction R00934. No gene is listed for this step.
Step 10: Glyoxylate <=> L-Malyl-CoA. Reaction R00473. No gene is listed for this step.
Step 11: L-Malyl-CoA => (S)-Malate. Reaction R10612 (SKP52_03440), as in step 5 of module M00012.
Step 12: From the product of step 9: Propanoyl-CoA => (S)-Methylmalonyl-CoA. Reaction R01859 (pccA, pccB), as in step 1 of module M00741.
Step 13: (S)-Methylmalonyl-CoA => (R)-Methylmalonyl-CoA. Reaction R02765 (SKP52_08940), as in step 2 of module M00741.
Step 14: (R)-Methylmalonyl-CoA => Succinyl-CoA. Reaction R00833 (bhbA), as in step 3 of module M00741.

Further reactions:
Acetyl-CoA => Malonyl-CoA. ATP + Acetyl-CoA + HCO3- <=> ADP + Orthophosphate + Malonyl-CoA (R00742, EC 6.4.1.2). Catalysed by acetyl-CoA carboxylase, biotin carboxylase subunit: accC (SKP52_06485); acetyl-CoA carboxylase carboxyl transferase subunit alpha: accA (SKP52_16200); acetyl-CoA carboxylase carboxyl transferase subunit beta: accD (SKP52_09955); acetyl-CoA carboxylase biotin carboxyl carrier protein: SKP52_06490.
2-Methylfumaryl-CoA <=> 3-Methylfumaryl-CoA (R09283, EC 5.4.1.3). Catalysed by 2-methylfumaryl-CoA isomerase: SKP52_19820.
3-Methylfumaryl-CoA => (3S)-Citramalyl-CoA. 3-Methylfumaryl-CoA + H2O <=> (3S)-Citramalyl-CoA (R09282, EC 4.2.1.153). Catalysed by 3-methylfumaryl-CoA hydratase: SKP52_16110.
Crotonoyl-CoA <=> (S)-3-Hydroxybutanoyl-CoA. (S)-3-Hydroxybutanoyl-CoA <=> Crotonoyl-CoA + H2O (R03026, EC 4.2.1.150). Catalysed by short-chain-enoyl-CoA hydratase: SKP52_00785.
(S)-3-Hydroxybutanoyl-CoA <=> Acetoacetyl-CoA. (S)-3-Hydroxybutanoyl-CoA + NAD+ <=> Acetoacetyl-CoA + NADH + H+ (R01975, EC 1.1.1.35). Catalysed by 3-hydroxyacyl-CoA dehydrogenase: fadB (SKP52_01030), SKP52_19425.
alpha-D-Glucose => alpha-D-Glucose 6-phosphate. ATP + alpha-D-Glucose <=> ADP + alpha-D-Glucose 6-phosphate (R01786, EC 2.7.1.2). Catalysed by glucokinase: glk (SKP52_09600).
Hydrogen peroxide => Oxygen. 2 Hydrogen peroxide <=> Oxygen + 2 H2O (R00009, EC 1.11.1.6). Catalysed by catalase: katE (SKP52_10970), katA (SKP52_13240).
Glycine => L-Serine. 5,10-Methylenetetrahydrofolate + Glycine + H2O <=> Tetrahydrofolate + L-Serine (R00945, EC 2.1.2.1). Catalysed by glycine hydroxymethyltransferase: glyA (SKP52_07055).
Acetate => Acetyl-CoA. ATP + Acetate + CoA <=> AMP + Diphosphate + Acetyl-CoA (R00235, EC 6.2.1.1). Catalysed by acetyl-CoA synthetase: acsA (SKP52_16265).
10-Formyltetrahydrofolate => 5,10-Methenyltetrahydrofolate. 5,10-Methenyltetrahydrofolate + H2O <=> 10-Formyltetrahydrofolate + H+ (R01655, EC 3.5.4.9). Catalysed by methylenetetrahydrofolate dehydrogenase (NADP+) / methenyltetrahydrofolate cyclohydrolase: folD (SKP52_19270).
5,10-Methenyltetrahydrofolate => 5,10-Methylenetetrahydrofolate. 5,10-Methylenetetrahydrofolate + NADP+ <=> 5,10-Methenyltetrahydrofolate + NADPH (R01220, EC 1.5.1.5). Catalysed by methylenetetrahydrofolate dehydrogenase (NADP+) / methenyltetrahydrofolate cyclohydrolase: folD.
5,10-Methylenetetrahydrofolate => 5-Methyltetrahydrofolate. 5-Methyltetrahydrofolate + NAD+ <=> 5,10-Methylenetetrahydrofolate + NADH + H+ (R07168, EC 1.5.1.54). Catalysed by methylenetetrahydrofolate reductase (NADH): metF (SKP52_03770).
3-Oxopropanoate => Acetyl-CoA. 3-Oxopropanoate + CoA + NAD+ <=> Acetyl-CoA + CO2 + NADH + H+ (R00705, EC 1.2.1.18, 1.2.1.27). Catalysed by malonate-semialdehyde dehydrogenase (acetylating) / methylmalonate-semialdehyde dehydrogenase: mmsA (SKP52_19475).
3-Oxopropanoate => Acetyl-CoA. 3-Oxopropanoate + CoA + NADP+ <=> Acetyl-CoA + CO2 + NADPH + H+ (R00706, EC 1.2.1.18). Catalysed by malonate-semialdehyde dehydrogenase (acetylating) / methylmalonate-semialdehyde dehydrogenase: mmsA.
2-Dehydro-3-deoxy-D-gluconate => 2-Dehydro-3-deoxy-6-phospho-D-gluconate. ATP + 2-Dehydro-3-deoxy-D-gluconate <=> ADP + 2-Dehydro-3-deoxy-6-phospho-D-gluconate (R01541, EC 2.7.1.45). Catalysed by 2-dehydro-3-deoxygluconokinase: SKP52_04215, SKP52_19505.
Oxaloacetate => Phosphoenolpyruvate. ATP + Oxaloacetate <=> ADP + Phosphoenolpyruvate + CO2 (R00341, EC 4.1.1.49). Catalysed by phosphoenolpyruvate carboxykinase (ATP): pckA (SKP52_18390).
D-Ribose 5-phosphate <=> 5-Phospho-alpha-D-ribose 1-diphosphate. ATP + D-Ribose 5-phosphate <=> AMP + 5-Phospho-alpha-D-ribose 1-diphosphate (R01049, EC 2.7.6.1). Catalysed by ribose-phosphate pyrophosphokinase: prs (SKP52_21110).
(Z)-But-2-ene-1,2,3-tricarboxylate <=> (2S,3R)-3-Hydroxybutane-1,2,3-tricarboxylate. (2S,3R)-3-Hydroxybutane-1,2,3-tricarboxylate <=> (Z)-But-2-ene-1,2,3-tricarboxylate + H2O (R04425, EC 4.2.1.99). Catalysed by aconitate hydratase A / 2-methylisocitrate dehydratase: acn.
Pyruvate => Acetyl-CoA. Pyruvate + CoA + NAD+ <=> Acetyl-CoA + CO2 + NADH + H+ (R00209, EC 1.2.1.104). Catalysed by pyruvate dehydrogenase E1 component subunit alpha: pdhA (SKP52_07195); pyruvate dehydrogenase E1 component subunit beta: pdhB (SKP52_07200); dihydrolipoyl dehydrogenase: lpd3, lpd; pyruvate dehydrogenase E2 component (dihydrolipoyllysine-residue acetyltransferase): SKP52_08850.
(S)-3-Hydroxybutanoyl-CoA <=> Acetoacetyl-CoA. (S)-3-Hydroxybutanoyl-CoA + NADP+ <=> Acetoacetyl-CoA + NADPH + H+ (R01976, EC 1.1.1.157). Catalysed by 3-hydroxybutyryl-CoA dehydrogenase: hbdA (SKP52_19320).
2-Oxoglutarate => Succinyl-CoA. 2-Oxoglutarate + CoA + NAD+ <=> Succinyl-CoA + CO2 + NADH + H+ (R08549, EC 1.2.1.105). Catalysed by 2-oxoglutarate dehydrogenase E1 component: sucA; dihydrolipoyl dehydrogenase: lpd3, lpd; 2-oxoglutarate dehydrogenase E2 component (dihydrolipoamide succinyltransferase): sucB.
alpha-D-Glucose 6-phosphate <=> beta-D-Fructose 6-phosphate (R02740, EC 5.3.1.9). Catalysed by glucose-6-phosphate isomerase: pgi.
L-Serine => Ammonia + Pyruvate. L-Serine <=> Pyruvate + Ammonia (R00220, EC 4.3.1.17, 4.3.1.19). Catalysed by L-serine dehydratase: sdaA (SKP52_16425); threonine dehydratase: SKP52_09060, SKP52_16530.
Formaldehyde => Formate. S-Formylglutathione + H2O <=> Formate + Glutathione (R00527, EC 3.1.2.12). Catalysed by S-formylglutathione hydrolase: SKP52_16390.
Formaldehyde => Formate. S-(Hydroxymethyl)glutathione + NAD+ <=> S-Formylglutathione + NADH + H+ (R06983, EC 1.1.1.284). Catalysed by S-(hydroxymethyl)glutathione dehydrogenase / alcohol dehydrogenase: adhI (SKP52_16420), SKP52_19400.
D-Glucono-1,5-lactone => D-Gluconic acid. D-Glucono-1,5-lactone + H2O <=> D-Gluconic acid (R01519, EC 3.1.1.17). Catalysed by gluconolactonase: SKP52_06135, SKP52_17310.

Modules complete in this genome:
Serine biosynthesis, glycerate-3P => serine (M00020)
Cysteine biosynthesis, serine => cysteine (M00021)
Citrate cycle, first carbon oxidation, oxaloacetate => 2-oxoglutarate (M00010)
Citrate cycle, second carbon oxidation, 2-oxoglutarate => oxaloacetate (M00011)
Glyoxylate cycle (M00012)
Glycolysis, core module involving three-carbon compounds (M00002)
PRPP biosynthesis, ribose-5P => PRPP (M00005)
Pentose phosphate pathway, non-oxidative phase, fructose-6P => ribose-5P (M00007)
Entner-Doudoroff pathway, glucose-6P => glyceraldehyde-3P + pyruvate (M00008)
Citrate cycle (TCA cycle, Krebs cycle) (M00009)
Propanoyl-CoA metabolism, propanoyl-CoA => succinyl-CoA (M00741)
Glycine cleavage system (M00621)
CAM (Crassulacean acid metabolism), dark (M00168)
Pyruvate oxidation, pyruvate => acetyl-CoA (M00307)
CAM (Crassulacean acid metabolism), light (M00169)
